A KEGG organism pathway
Organism: Psychrobacter sp. KFRI-CH2-11 (Prokaryotes > Bacteria > other Gammaproteobacteria > Psychrobacter)
Projected from a reference pathway through KEGG orthologs, so not all of it need apply to this organism.

## Reactions
- 1D-myo-Inositol 3-phosphate => myo-Inositol. 1D-myo-Inositol 3-phosphate + H2O <=> myo-Inositol + Orthophosphate (R01187, EC 3.1.3.25). Catalysed by myo-inositol-1(or 4)-monophosphatase: AADH33_11590.
- Inositol 1-phosphate => myo-Inositol. Inositol 1-phosphate + H2O <=> myo-Inositol + Orthophosphate (R01185, EC 3.1.3.25). Catalysed by myo-inositol-1(or 4)-monophosphatase: AADH33_11590.
- 3-Oxopropanoate => Acetyl-CoA. 3-Oxopropanoate + CoA + NAD+ <=> Acetyl-CoA + CO2 + NADH + H+ (R00705, EC 1.2.1.18, 1.2.1.27). Catalysed by malonate-semialdehyde dehydrogenase (acetylating) / methylmalonate-semialdehyde dehydrogenase: AADH33_07720.
- 3-Oxopropanoate => Acetyl-CoA. 3-Oxopropanoate + CoA + NADP+ <=> Acetyl-CoA + CO2 + NADPH + H+ (R00706, EC 1.2.1.18). Catalysed by malonate-semialdehyde dehydrogenase (acetylating) / methylmalonate-semialdehyde dehydrogenase: AADH33_07720.
- Glycerone phosphate => D-Glyceraldehyde 3-phosphate. D-Glyceraldehyde 3-phosphate <=> Glycerone phosphate (R01015, EC 5.3.1.1). Catalysed by triosephosphate isomerase (TIM): tpiA (AADH33_12595).
- myo-Inositol 4-phosphate => myo-Inositol. myo-Inositol 4-phosphate + H2O <=> myo-Inositol + Orthophosphate (R01186, EC 3.1.3.25). Catalysed by myo-inositol-1(or 4)-monophosphatase: AADH33_11590.

The pathway described above: Inositol phosphate metabolism - Psychrobacter sp. KFRI-CH2-11
KEGG pathway psyk00562
Class: Metabolism > Carbohydrate metabolism
